KBase model GCF_000599985.1: D-Glutamine and D-glutamate metabolism
Organism: Gilliamella apicola
3 reactions and 3 genes.
The model file names no subsystems; reactions are grouped by the subsystem or pathway that their identifiers have in BiGG, VMH, KEGG or MetaCyc, so a group may be only a fragment of its pathway.

- ATP + L-Alanine + UDP-MurNAc => ADP + Phosphate + H+ + UDP-N-acetylmuramoyl-L-alanine in the cytosol. UDP-N-acetylmuramate:L-alanine ligase (ADP-forming) (EC 6.3.2.8), encoded by murC [GAPWK_RS02525]. KEGG R03193.
- ATP + D-Glutamate + UDP-N-acetylmuramoyl-L-alanine => ADP + Phosphate + H+ + UDP-N-acetylmuramoyl-L-alanyl-D-glutamate in the cytosol. UDP-N-acetylmuramoyl-L-alanine:D-glutamate ligase(ADP-forming) (EC 6.3.2.9), encoded by murD [GAPWK_RS02510]. KEGG R02783.
- L-Glutamate <=> D-Glutamate in the cytosol. glutamate racemase (EC 5.1.1.3), encoded by murI [GAPWK_RS12180]. KEGG R00260.

Genes: murC, murD, murI